# Efferocytosis - Xanthomonas hortorum
KEGG pathway xhr04148
Organism: Xanthomonas hortorum (Prokaryotes > Bacteria > other Gammaproteobacteria > Xanthomonas)
Genes are placed on KEGG's reference pathway by orthology. The organism may not use every step.
Class: Cellular Processes > Transport and catabolism

## Genes
XJ27_13910: arginase [K01476; EC 3.5.3.1]
XJ27_06005: ubiquinol-cytochrome c reductase iron-sulfur subunit [K00411; EC 7.1.1.8]
